Path2Models BMID000000140708: Ubiquinone and other terpenoid-quinone biosynthesis
Organism: Brachybacterium faecium (strain ATCC 43885 / DSM 4810 / NCIB 9860)
13 reactions and 12 genes.
The model assigns no subsystems; reactions are grouped by the KEGG pathway of their KEGG reaction, so a group may be only a fragment of its pathway. Arrows are two-way because the pipeline did not curate directions.

- H2O + 1,4-dihydroxy-2-naphthoyl-CoA(4-) <-> H(+) + 4-(2'-carboxyphenyl)-4-oxobutyryl-CoA in the intracellular. 4-(2-carboxyphenyl)-4-oxobutanoyl-CoA dehydratase (cyclizing) (EC 4.1.3.36), encoded by Bfae_24180 or MetaCyc_GH3P_2412_MONOMER. KEGG R07263.
- diphosphate(3-) + AMP + 4-(2'-carboxyphenyl)-4-oxobutyryl-CoA <-> CoA + 2-succinatobenzoate + ATP in the intracellular. O-Succinylbenzoate:CoA ligase (AMP-forming) (EC 6.2.1.26), encoded by Bfae_24190. KEGG R04030.
- 2-succinatobenzoate + H2O <-> (1R,6R)-2-(3-carboxylatopropanoyl)-6-hydroxycyclohexa-2,4-diene-1-carboxylate in the intracellular. (1R,6R)-6-hydroxy-2-succinylcyclohexa-2,4-diene-1-carboxylate hydrolyase (2-succinylbenzoate-forming) (EC 4.2.1.113), encoded by Bfae_24170. KEGG R04031.
- (1R,6R)-2-(3-carboxylatopropanoyl)-6-hydroxycyclohexa-2,4-diene-1-carboxylate + pyruvate <-> 2-succinyl-5-enolpyruvyl-6-hydroxy-3-cyclohexene-1-carboxylate in the intracellular. 2-succinyl-6-hydroxy-2,4-cyclohexadiene-1-carboxylate synthase (EC 4.2.99.20), encoded by MetaCyc_GH3P_2410_MONOMER. KEGG R08166.
- H(+) + 2-oxoglutarate + isochorismate(2-) <-> CO(2) + 2-succinyl-5-enolpyruvyl-6-hydroxy-3-cyclohexene-1-carboxylate in the intracellular. 2-succinyl-5-enolpyruvyl-6-hydroxy-3-cyclohexene-1-carboxylate synthase (EC 2.2.1.9), encoded by Bfae_24160 or MetaCyc_GH3P_2410_MONOMER. KEGG R08165.
- 1,4-dihydroxy-2-naphthoate + all-trans-Octaprenyl diphosphate <-> diphosphate(3-) + CO(2) + 2-Demethylmenaquinone in the intracellular. all-trans-polyprenyl diphosphate:1,4-dihydroxy-2-naphthoate polyprenyltransferase (EC 2.5.1.74), encoded by Bfae_24200. KEGG R05617.
- H(+) + S-adenosyl-L-homocysteine + Menaquinone <-> S-adenosyl-L-methionine + 2-Demethylmenaquinone in the intracellular. S-adenosyl-L-methione:demethylmenaquinone methyltransferase (EC 2.1.1.163), encoded by Bfae_13540. KEGG R04993.
- H(+) + Phylloquinone + S-adenosyl-L-homocysteine <-> S-adenosyl-L-methionine + demethylphylloquinone in the intracellular. R06859 (EC 2.1.1.163), encoded by Bfae_13540. KEGG R06859.
- 1,4-dihydroxy-2-naphthoate + Phytyl diphosphate <-> diphosphate(3-) + CO(2) + demethylphylloquinone in the intracellular. R06858 (EC 2.5.1.-), encoded by Bfae_24200. KEGG R06858.
- S-adenosyl-L-homocysteine + 2-Polyprenyl-3-methyl-6-methoxy-1,4-benzoquinone <-> S-adenosyl-L-methionine + 2-Polyprenyl-6-methoxy-1,4-benzoquinone in the intracellular. R08774 (EC 2.1.1.201), encoded by Bfae_13540. KEGG R08774.
- H(+) + S-adenosyl-L-homocysteine + 2-Octaprenyl-3-methyl-6-methoxy-1,4-benzoquinone <-> S-adenosyl-L-methionine + 6-methoxy-2-octaprenyl-1,4-benzoquinone in the intracellular. methyltransferase (EC 2.1.1.163, 2.1.1.201), encoded by Bfae_13540. KEGG R04990.
- chorismate(2-) <-> isochorismate(2-) in the intracellular. chorismate hydroxymutase (EC 5.4.4.2, 5.4.99.6), encoded by Bfae_24140 or MetaCyc_GH3P_2408_MONOMER. KEGG R01717.
- 2-oxoglutarate + L-tyrosine zwitterion <-> 3-(4-hydroxyphenyl)pyruvate + L-glutamate in the intracellular. L-tyrosine:2-oxoglutarate aminotransferase (EC 2.6.1.1, 2.6.1.5, 2.6.1.57, 2.6.1.9), encoded by Bfae_22000 or Bfae_25490. KEGG R00734.

Genes: Bfae_24180, MetaCyc_GH3P_2412_MONOMER, Bfae_24190, Bfae_24170, Bfae_24160, MetaCyc_GH3P_2410_MONOMER, Bfae_24140, MetaCyc_GH3P_2408_MONOMER, Bfae_13540, Bfae_24200, Bfae_22000, Bfae_25490